LF82 (PaulineGHG/aucomana): L-threonine degradation I
Organism: an organism or community that the file does not name
5 reactions and 10 genes.

- propanoate + ATP <=> propanoyl phosphate + ADP in the cytosol. acetate kinase, encoded by (LF82_2233) or (LF82_0017) or (LF82_1785).
- L-threonine => (2Z)-2-aminobut-2-enoate + H2O + H+ in the cytosol. L-serine dehydratase 2, encoded by (LF82_2236) or (LF82_2231) or (LF82_2094) or (LF82_1101) or (LF82_2095).
- (2Z)-2-aminobut-2-enoate => 2-iminobutanoate in the cytosol. RXN-15121, no gene assigned.
- 2-iminobutanoate + H2O + H+ => 2-oxobutanoate + ammonium in the cytosol. RXN-15123, no gene assigned.
- 2-oxobutanoate + coenzyme A => propanoyl-CoA + formate in the cytosol. Keto-acid formate acetyltransferase, encoded by (LF82_2234) or (LF82_1622).

Genes: LF82_2234, LF82_1622, LF82_2233, LF82_0017, LF82_1785, LF82_2236, LF82_2231, LF82_2094, LF82_1101, LF82_2095